Cysteine and methionine metabolism in Saccharomyces cerevisiae S288C
Subsystem of Model Exported from COBRA Toolbox (hongzhonglu/yeast_GEM_multi_omics_analysis), a genome-scale metabolic model of Saccharomyces cerevisiae S288C. It holds 21 reactions and 25 genes.

1. 5'-methylthioadenosine phosphorylase (r_0075)
   5'-S-methyl-5'-thioadenosine + phosphate => adenine + S-methyl-5-thio-alpha-D-ribose 1-phosphate  (cytoplasm)
   Genes: MEU1

2. 5-methylthioribose-1-phosphate isomerase (r_0087)
   S-methyl-5-thio-alpha-D-ribose 1-phosphate <=> S-methyl-5-thio-D-ribulose 1-phosphate  (cytoplasm)
   Genes: MRI1

3. 5-methylthio-5-deoxy-D-ribulose 1-phosphate dehydratase (r_0086)
   S-methyl-5-thio-D-ribulose 1-phosphate => 5-(methylsulfanyl)-2,3-dioxopentyl phosphate + H2O  (cytoplasm)
   Genes: MDE1
   Note: MetaNetX ID curated (PR #220)

4. 2,3-diketo-5-methylthio-1-phosphopentane degradation reaction (r_0013)
   5-(methylsulfanyl)-2,3-dioxopentyl phosphate + 3 H2O => 4-methylthio-2-oxobutanoate + formate + 6 H+ + phosphate  (cytoplasm)
   Genes: UTR4 and ADI1

5. 2-keto-4-methylthiobutyrate transamination (r_0026)
   4-methylthio-2-oxobutanoate + L-glutamate => 2-oxoglutarate + L-methionine  (cytoplasm)
   Genes: BAT1 or BAT2 or ARO8 or ARO9

6. 2-aminobutanoate:2-oxoglutarate aminotransferase (r_4355)
   2-oxobutanoate + L-glutamate <=> 2-oxoglutarate + 2-aminobutanoate  (cytoplasm)
   Note: added after the Biolog update (PR #149); 2-aminobutanoate_N Source

7. methionine adenosyltransferase (r_0726)
   ATP + H2O + L-methionine => diphosphate + phosphate + S-adenosyl-L-methionine  (cytoplasm)
   Genes: SAM2 or SAM1

8. homocysteine S-methyltransferase (r_0544)
   L-homocysteine + S-adenosyl-L-methionine => H+ + L-methionine + S-adenosyl-L-homocysteine  (cytoplasm)
   Genes: MHT1 or SAM4

9. L-methionine:thioredoxin-disulfide S-oxidoreductase (r_4186)
   H2O + L-methionine + TRX1 disulphide <=> H+ + TRX1 + L-methionine (S)-S-oxide  (cytoplasm)
   Genes: MXR1
   Note: added after new annotation (PR #142) | alternative MetaNetX ID MNXR139547 (PR #220) | model.S(601,3553) curated (PR #222)

10. N-Acyl-Aliphatic-L-Amino Acid Amidohydrolase (r_4397)
   H2O + N(alpha)-acetyl-L-methionine <=> acetate + L-methionine  (cytoplasm)
   Note: added after the Biolog update (PR #149); N(alpha)-acetyl-L-methionine_S Source

11. adenosylhomocysteinase (r_0144)
   H2O + S-adenosyl-L-homocysteine => adenosine + L-homocysteine  (cytoplasm)
   Genes: SAH1

12. methionine synthase (r_0727)
   5-methyltetrahydrofolate + L-homocysteine => L-methionine + THF  (cytoplasm)
   Genes: MET6
   Note: model.S(601,584) curated (PR #222)

13. O3-acetyl-L-serine:hydrogen-sulfide 2-amino-2-carboxyethyltransferase; O3-acetyl-L-serine acetate-lyase (adding hydrogen sulfide) (r_4249)
   O-acetyl-L-serine + hydrogen sulfide <=> acetate + L-cysteine  (cytoplasm)
   Genes: MCY1
   Note: added after new annotation (PR #142)

14. 3-Sulfino-L-alanine 4-carboxy-lyase (r_4374)
   H2O + 3-sulfino-L-alanine => H+ + L-alanine + sulphite  (cytoplasm)

15. Amino-Acid N-Acetyltransferase (r_4380)
   CoA + H+ + N-acetyl-L-cysteine <=> acetyl-CoA + L-cysteine  (cytoplasm)

16. homoserine O-trans-acetylase (r_0549)
   acetyl-CoA + L-homoserine => CoA + O-acetyl-L-homoserine  (cytoplasm)
   Genes: MET2

17. O-acetylhomoserine (thiol)-lyase (r_0813)
   hydrogen sulfide + O-acetyl-L-homoserine => acetate + L-homocysteine  (cytoplasm)
   Genes: MET17
   Note: model.S(601,655) curated (PR #222)

18. serine O-acetyltransferase (r_0992)
   acetyl-CoA + L-serine => CoA + O-acetyl-L-serine  (cytoplasm)
   Genes: ARD1 and NAT1 and NAT5

19. O-succinylhomoserine lyase (L-cysteine) (r_0815)
   L-cysteine + O-succinyl-L-homoserine <=> H+ + L-cystathionine + succinate  (cytoplasm)
   Genes: HSU1 or YML082W or CYS3

20. cystathionine g-lyase (r_0310)
   H2O + L-cystathionine => 2-oxobutanoate + ammonium + L-cysteine  (cytoplasm)
   Genes: CYS3

21. L-cysteate bisulfite-lyase (deaminating) (r_4411)
   H2O + L-cysteate => ammonium + H+ + pyruvate + sulphite  (cytoplasm)